One subsystem of Lactobacillus paracasei subsp. paracasei Lpp189 (Tjmoutinho/Lactobacillus), a genome-scale metabolic model of Lacticaseibacillus paracasei subsp. paracasei Lpp189: 10 reactions and 8 genes.
The model file names no subsystems; reactions are grouped by the subsystem or pathway that their identifiers have in BiGG, VMH, KEGG or MetaCyc, so a group may be only a fragment of its pathway.

1. ATP:L-glutamate 5-phosphotransferase, EC 2.7.2.11
   ATP + L-Glutamate ⇌ ADP + L-Glutamyl 5-phosphate  (cytosol)
   Genes: 1256203_._3_._peg_._990

2. L-glutamate 5-semialdehyde dehydratase (spontaneous)
   L-Glutamate5-semialdehyde → H2O + H+ + 1-Pyrroline-5-carboxylate  (cytosol)

3. L-Proline:NADP+ 5-oxidoreductase, EC 1.5.1.2
   NADP + L-Proline ⇌ NADPH + 2 H+ + 1-Pyrroline-5-carboxylate  (cytosol)
   Genes: 1256203_._3_._peg_._1688

4. L-Proline:NAD+ 5-oxidoreductase, EC 1.5.1.2
   NAD + L-Proline ⇌ NADH + 2 H+ + 1-Pyrroline-5-carboxylate  (cytosol)
   Genes: 1256203_._3_._peg_._1688

5. gamma-glutamyl-gamma aminobutyric acid dehydrogenase, EC 1.2.1.-
   H2O + NADP + gamma-glutamyl-gamma-butyraldehyde → NADPH + 2 H+ + gamma-Glutamyl-GABA  (cytosol)
   Genes: 1256203_._3_._peg_._1620

6. 4-aminobutanal:NAD+ 1-oxidoreductase, EC 1.2.1.-, 1.2.1.19, 1.2.1.3
   H2O + NAD + 4-Aminobutanal → NADH + 2 H+ + GABA  (cytosol)
   Genes: 1256203_._3_._peg_._1620 or 1256203_._3_._peg_._2781

7. L-Arginine:4-aminobutanoate amidinotransferase, EC 2.1.4.1
   L-Arginine + GABA ⇌ Ornithine + 4-Guanidinobutanoate  (cytosol)
   Genes: 1256203_._3_._peg_._2405 or 1256203_._3_._peg_._314

8. L-ornithine carboxy-lyase (putrescine-forming), EC 4.1.1.17
   Ornithine + H+ → CO2 + Putrescine  (cytosol)
   Genes: 1256203_._3_._peg_._1623

9. L-ornithine ammonia-lyase (cyclizing; L-proline-forming), EC 4.3.1.12
   Ornithine ⇌ NH3 + L-Proline  (cytosol)
   Genes: 1256203_._3_._peg_._1215

10. rxn05126, EC 1.2.1.-
   H2O + NAD + gamma-glutamyl-gamma-butyraldehyde → NADH + 2 H+ + gamma-Glutamyl-GABA  (cytosol)
   Genes: 1256203_._3_._peg_._1620

Genes: 1256203_._3_._peg_._990, 1256203_._3_._peg_._1623, 1256203_._3_._peg_._1620, 1256203_._3_._peg_._1215, 1256203_._3_._peg_._1688, 1256203_._3_._peg_._2405, 1256203_._3_._peg_._314, 1256203_._3_._peg_._2781

Subsystem: Arginine and proline metabolism